One subsystem of blankName (saracardoso/Metabolic_Models), a genome-scale metabolic model of Homo sapiens: 173 reactions and 4 genes.

- cholesterol-ester-laur + H2O → cholesterol + H+ + lauric acid in the lysosome. MAR03538 (EC 3.1.1.13), encoded by LIPA or CEL.
- cholesterol-ester-tridec + H2O → cholesterol + H+ + tridecylic acid in the lysosome. MAR03539 (EC 3.1.1.13), encoded by LIPA or CEL.
- cholesterol-ester-myrist + H2O → cholesterol + H+ + myristic acid in the lysosome. MAR03540 (EC 3.1.1.13), encoded by LIPA or CEL.
- cholesterol-ester-9-tetrade + H2O → (9E)-tetradecenoic acid + cholesterol + H+ in the lysosome. MAR03541 (EC 3.1.1.13), encoded by LIPA or CEL.
- cholesterol-ester-7-tetrade + H2O → (7Z)-tetradecenoic acid + cholesterol + H+ in the lysosome. MAR03542 (EC 3.1.1.13), encoded by LIPA or CEL.
- cholesterol-ester-5-tetra + H2O → cholesterol + H+ + physeteric acid in the lysosome. MAR03543 (EC 3.1.1.13), encoded by LIPA or CEL.
- cholesterol-ester-penta + H2O → cholesterol + H+ + pentadecylic acid in the lysosome. MAR03544 (EC 3.1.1.13), encoded by LIPA or CEL.
- cholesterol-ester-palm + H2O → cholesterol + H+ + palmitate in the lysosome. MAR03545 (EC 3.1.1.13), encoded by LIPA or CEL. PMID 11230747, 8112342.
- cholesterol-ester-7-hexa + H2O → 7-palmitoleic acid + cholesterol + H+ in the lysosome. MAR03546 (EC 3.1.1.13), encoded by LIPA or CEL.
- cholesterol-ester-palmn + H2O → cholesterol + H+ + palmitolate in the lysosome. MAR03547 (EC 3.1.1.13), encoded by LIPA or CEL.
- cholesterol-ester-hepta + H2O → cholesterol + H+ + margaric acid in the lysosome. MAR03548 (EC 3.1.1.13), encoded by LIPA or CEL.
- cholesterol-ester-10-hepta + H2O → (10Z)-heptadecenoic acid + cholesterol + H+ in the lysosome. MAR03549 (EC 3.1.1.13), encoded by LIPA or CEL.
- cholesterol-ester-9-heptade + H2O → 9-heptadecylenic acid + cholesterol + H+ in the lysosome. MAR03550 (EC 3.1.1.13), encoded by LIPA or CEL.
- cholesterol-ester-stea + H2O → cholesterol + H+ + stearate in the lysosome. MAR03551 (EC 3.1.1.13), encoded by LIPA or CEL. PMID 11230747, 8112342.
- cholesterol-ester-ol + H2O → cholesterol + H+ + oleate in the lysosome. MAR03552 (EC 3.1.1.13), encoded by LIPA or CEL. PMID 11230747, 8112342.
- cholesterol-ester-13-octade + H2O → (13Z)-octadecenoic acid + cholesterol + H+ in the lysosome. MAR03553 (EC 3.1.1.13), encoded by LIPA or CEL.
- cholesterol-ester-cis-vac + H2O → cholesterol + cis-vaccenic acid + H+ in the lysosome. MAR03554 (EC 3.1.1.13), encoded by LIPA or CEL.
- cholesterol-ester-9-octa + H2O → cholesterol + elaidate + H+ in the lysosome. MAR03555 (EC 3.1.1.13), encoded by LIPA or CEL.
- cholesterol-ester-7-octade + H2O → (7Z)-octadecenoic acid + cholesterol + H+ in the lysosome. MAR03556 (EC 3.1.1.13), encoded by LIPA or CEL.
- cholesterol-ester-6,9-octa + H2O → (6Z,9Z)-octadecadienoic acid + cholesterol + H+ in the lysosome. MAR03557 (EC 3.1.1.13), encoded by LIPA or CEL.
- cholesterol-ester-nanode + H2O → cholesterol + H+ + nonadecylic acid in the lysosome. MAR03558 (EC 3.1.1.13), encoded by LIPA or CEL.
- cholesterol-ester-eico + H2O → cholesterol + eicosanoate + H+ in the lysosome. MAR03559 (EC 3.1.1.13), encoded by LIPA or CEL.
- cholesterol-ester-13-eicose + H2O → (13Z)-eicosenoic acid + cholesterol + H+ in the lysosome. MAR03560 (EC 3.1.1.13), encoded by LIPA or CEL.
- cholesterol-ester-11-eico + H2O → cholesterol + cis-gondoic acid + H+ in the lysosome. MAR03561 (EC 3.1.1.13), encoded by LIPA or CEL.
- cholesterol-ester-9-eicose + H2O → 9-eicosenoic acid + cholesterol + H+ in the lysosome. MAR03562 (EC 3.1.1.13), encoded by LIPA or CEL.
- cholesterol-ester-8,11-eico + H2O → 8,11-eicosadienoic acid + cholesterol + H+ in the lysosome. MAR03563 (EC 3.1.1.13), encoded by LIPA or CEL.
- cholesterol-ester-5,8,11-eico + H2O → cholesterol + H+ + mead acid in the lysosome. MAR03564 (EC 3.1.1.13), encoded by LIPA or CEL.
- cholesterol-ester-heneico + H2O → cholesterol + H+ + henicosanoic acid in the lysosome. MAR03565 (EC 3.1.1.13), encoded by LIPA or CEL.
- cholesterol-ester-docosa + H2O → behenic acid + cholesterol + H+ in the lysosome. MAR03566 (EC 3.1.1.13), encoded by LIPA or CEL.
- cholesterol-ester-13-docose + H2O → cholesterol + cis-erucic acid + H+ in the lysosome. MAR03567 (EC 3.1.1.13), encoded by LIPA or CEL.
- cholesterol-ester-11-docose + H2O → cholesterol + cis-cetoleic acid + H+ in the lysosome. MAR03568 (EC 3.1.1.13), encoded by LIPA or CEL.
- cholesterol-ester-trico + H2O → cholesterol + H+ + tricosanoic acid in the lysosome. MAR03569 (EC 3.1.1.13), encoded by LIPA or CEL.
- cholesterol-ester-tetraco + H2O → cholesterol + H+ + lignocerate in the lysosome. MAR03570 (EC 3.1.1.13), encoded by LIPA or CEL.
- cholesterol-ester-15-tetra + H2O → cholesterol + H+ + nervonic acid in the lysosome. MAR03571 (EC 3.1.1.13), encoded by LIPA or CEL.
- cholesterol-ester-hexacosa + H2O → cerotic acid + cholesterol + H+ in the lysosome. MAR03572 (EC 3.1.1.13), encoded by LIPA or CEL.
- cholesterol-ester-hexecose + H2O → cholesterol + H+ + ximenic acid in the lysosome. MAR03573 (EC 3.1.1.13), encoded by LIPA or CEL.
- cholesterol-ester-linolen + H2O → cholesterol + H+ + linolenate in the lysosome. MAR03574 (EC 3.1.1.13), encoded by LIPA or CEL.
- cholesterol-ester-6,9,12,15-octa + H2O → cholesterol + H+ + stearidonic acid in the lysosome. MAR03575 (EC 3.1.1.13), encoded by LIPA or CEL.
- cholesterol-ester-8,11,14,17-eico + H2O → cholesterol + H+ + omega-3-arachidonic acid in the lysosome. MAR03576 (EC 3.1.1.13), encoded by LIPA or CEL.
- cholesterol-ester-5,8,11,14,17-eico + H2O → cholesterol + EPA + H+ in the lysosome. MAR03577 (EC 3.1.1.13), encoded by LIPA or CEL.
- cholesterol-ester-7,10,13,16,19-docosa + H2O → cholesterol + DPA + H+ in the lysosome. MAR03578 (EC 3.1.1.13), encoded by LIPA or CEL.
- cholesterol-ester-9,12,15,18,21-tetra + H2O → (9Z,12Z,15Z,18Z,21Z)-TPA + cholesterol + H+ in the lysosome. MAR03579 (EC 3.1.1.13), encoded by LIPA or CEL.
- cholesterol-ester-6,9,12,15,18,21-tetra + H2O → (6Z,9Z,12Z,15Z,18Z,21Z)-THA + cholesterol + H+ in the lysosome. MAR03580 (EC 3.1.1.13), encoded by LIPA or CEL.
- cholesterol-ester-4,7,10,13,16,19-doco + H2O → cholesterol + DHA + H+ in the lysosome. MAR03581 (EC 3.1.1.13), encoded by LIPA or CEL.
- cholesterol-ester-11,14,17-eico + H2O → (11Z,14Z,17Z)-eicosatrienoic acid + cholesterol + H+ in the lysosome. MAR03582 (EC 3.1.1.13), encoded by LIPA or CEL.
- cholesterol-ester-13,16,19-doco + H2O → 13,16,19-docosatrienoic acid + cholesterol + H+ in the lysosome. MAR03583 (EC 3.1.1.13), encoded by LIPA or CEL.
- cholesterol-ester-10,13,16,19-docosa + H2O → 10,13,16,19-docosatetraenoic acid + cholesterol + H+ in the lysosome. MAR03584 (EC 3.1.1.13), encoded by LIPA or CEL.
- cholesterol-ester-12,15,18,21-tetracosa + H2O → 12,15,18,21-tetracosatetraenoic acid + cholesterol + H+ in the lysosome. MAR03585 (EC 3.1.1.13), encoded by LIPA or CEL.
- cholesterol-ester-lin + H2O → cholesterol + H+ + linoleate in the lysosome. MAR03586 (EC 3.1.1.13), encoded by LIPA or CEL. PMID 11230747, 8112342.
- cholesterol-ester-gamma-lin + H2O → cholesterol + gamma-linolenate + H+ in the lysosome. MAR03587 (EC 3.1.1.13), encoded by LIPA or CEL.
- cholesterol-ester-dihomo-gamma + H2O → cholesterol + dihomo-gamma-linolenate + H+ in the lysosome. MAR03588 (EC 3.1.1.13), encoded by LIPA or CEL.
- cholesterol-ester-arach + H2O → arachidonate + cholesterol + H+ in the lysosome. MAR03589 (EC 3.1.1.13), encoded by LIPA or CEL. PMID 11230747, 8112342.
- cholesterol-ester-7,10,13,16-docosa + H2O → adrenic acid + cholesterol + H+ in the lysosome. MAR03590 (EC 3.1.1.13), encoded by LIPA or CEL.
- cholesterol-ester-9,12,15,18-tetraco + H2O → (9Z,12Z,15Z,18Z)-TTA + cholesterol + H+ in the lysosome. MAR03591 (EC 3.1.1.13), encoded by LIPA or CEL.
- cholesterol-ester-6,9,12,15,18-tetraco + H2O → (6Z,9Z,12Z,15Z,18Z)-TPA + cholesterol + H+ in the lysosome. MAR03592 (EC 3.1.1.13), encoded by LIPA or CEL.
- cholesterol-ester-4,7,10,13,16-docosa + H2O → (4Z,7Z,10Z,13Z,16Z)-DPA + cholesterol + H+ in the lysosome. MAR03593 (EC 3.1.1.13), encoded by LIPA or CEL.
- cholesterol-ester-11,14-eicosa + H2O → (11Z,14Z)-eicosadienoic acid + cholesterol + H+ in the lysosome. MAR03594 (EC 3.1.1.13), encoded by LIPA or CEL.
- cholesterol-ester-13,16-docosa + H2O → (13Z,16Z)-docosadienoic acid + cholesterol + H+ in the lysosome. MAR03595 (EC 3.1.1.13), encoded by LIPA or CEL.
- cholesterol-ester-10,13,16-docosa + H2O → 10,13,16-docosatriynoic acid + cholesterol + H+ in the lysosome. MAR03596 (EC 3.1.1.13), encoded by LIPA or CEL.
- cholesterol + lauroyl-CoA → cholesterol-ester-laur + CoA in the endoplasmic reticulum. MAR03625 (EC 2.3.1.26), encoded by SOAT1 or SOAT2. Closed in the default model.
- cholesterol-ester-laur + H2O → cholesterol + H+ + lauric acid in the endoplasmic reticulum. MAR03684 (EC 3.1.1.13), encoded by LIPA or CEL. Closed in the default model.
- cholesterol + tridecanoyl-CoA → cholesterol-ester-tridec + CoA in the endoplasmic reticulum. MAR03626 (EC 2.3.1.26), encoded by SOAT1 or SOAT2. Closed in the default model.
- cholesterol-ester-tridec + H2O → cholesterol + H+ + tridecylic acid in the endoplasmic reticulum. MAR03685 (EC 3.1.1.13), encoded by LIPA or CEL. Closed in the default model.
- cholesterol + myristoyl-CoA → cholesterol-ester-myrist + CoA in the endoplasmic reticulum. MAR03627 (EC 2.3.1.26), encoded by SOAT1 or SOAT2. Closed in the default model.
- cholesterol-ester-myrist + H2O → cholesterol + H+ + myristic acid in the endoplasmic reticulum. MAR03686 (EC 3.1.1.13), encoded by LIPA or CEL. Closed in the default model.
- (9E)-tetradecenoyl-CoA + cholesterol → cholesterol-ester-9-tetrade + CoA in the endoplasmic reticulum. MAR03628 (EC 2.3.1.26), encoded by SOAT1 or SOAT2. Closed in the default model.
- cholesterol-ester-9-tetrade + H2O → (9E)-tetradecenoic acid + cholesterol + H+ in the endoplasmic reticulum. MAR03687 (EC 3.1.1.13), encoded by LIPA or CEL. Closed in the default model.
- (7Z)-tetradecenoyl-CoA + cholesterol → cholesterol-ester-7-tetrade + CoA in the endoplasmic reticulum. MAR03629 (EC 2.3.1.26), encoded by SOAT1 or SOAT2. Closed in the default model.
- cholesterol-ester-7-tetrade + H2O → (7Z)-tetradecenoic acid + cholesterol + H+ in the endoplasmic reticulum. MAR03688 (EC 3.1.1.13), encoded by LIPA or CEL. Closed in the default model.
- 5-tetradecenoyl-CoA + cholesterol → cholesterol-ester-5-tetra + CoA in the endoplasmic reticulum. MAR03630 (EC 2.3.1.26), encoded by SOAT1 or SOAT2. Closed in the default model.
- cholesterol-ester-5-tetra + H2O → cholesterol + H+ + physeteric acid in the endoplasmic reticulum. MAR03689 (EC 3.1.1.13), encoded by LIPA or CEL. Closed in the default model.
- cholesterol + pentadecanoyl-CoA → cholesterol-ester-penta + CoA in the endoplasmic reticulum. MAR03631 (EC 2.3.1.26), encoded by SOAT1 or SOAT2. Closed in the default model.
- cholesterol-ester-penta + H2O → cholesterol + H+ + pentadecylic acid in the endoplasmic reticulum. MAR03690 (EC 3.1.1.13), encoded by LIPA or CEL. Closed in the default model.
- cholesterol + palmitoyl-CoA → cholesterol-ester-palm + CoA in the endoplasmic reticulum. MAR03632 (EC 2.3.1.26), encoded by SOAT1 or SOAT2. PMID 2760547, 7822296, 9242919. Closed in the default model.
- cholesterol-ester-palm + H2O → cholesterol + H+ + palmitate in the endoplasmic reticulum. MAR03691 (EC 3.1.1.13), encoded by LIPA or CEL. PMID 11230747, 8112342. Closed in the default model.
- 7-hexadecenoyl-CoA + cholesterol → cholesterol-ester-7-hexa + CoA in the endoplasmic reticulum. MAR03633 (EC 2.3.1.26), encoded by SOAT1 or SOAT2. Closed in the default model.
- cholesterol-ester-7-hexa + H2O → 7-palmitoleic acid + cholesterol + H+ in the endoplasmic reticulum. MAR03692 (EC 3.1.1.13), encoded by LIPA or CEL. Closed in the default model.
- cholesterol + palmitoleoyl-CoA → cholesterol-ester-palmn + CoA in the endoplasmic reticulum. MAR03634 (EC 2.3.1.26), encoded by SOAT1 or SOAT2. PMID 2760547, 7822296, 9242919. Closed in the default model.
- cholesterol-ester-palmn + H2O → cholesterol + H+ + palmitolate in the endoplasmic reticulum. MAR03693 (EC 3.1.1.13), encoded by LIPA or CEL. PMID 11230747, 8112342. Closed in the default model.
- cholesterol + heptadecanoyl-CoA → cholesterol-ester-hepta + CoA in the endoplasmic reticulum. MAR03635 (EC 2.3.1.26), encoded by SOAT1 or SOAT2. Closed in the default model.
- cholesterol-ester-hepta + H2O → cholesterol + H+ + margaric acid in the endoplasmic reticulum. MAR03694 (EC 3.1.1.13), encoded by LIPA or CEL. Closed in the default model.
- (10Z)-heptadecenoyl-CoA + cholesterol → cholesterol-ester-10-hepta + CoA in the endoplasmic reticulum. MAR03636 (EC 2.3.1.26), encoded by SOAT1 or SOAT2. Closed in the default model.
- cholesterol-ester-10-hepta + H2O → (10Z)-heptadecenoic acid + cholesterol + H+ in the endoplasmic reticulum. MAR03695 (EC 3.1.1.13), encoded by LIPA or CEL. Closed in the default model.
- 9-heptadecenoyl-CoA + cholesterol → cholesterol-ester-9-heptade + CoA in the endoplasmic reticulum. MAR03637 (EC 2.3.1.26), encoded by SOAT1 or SOAT2. Closed in the default model.
- cholesterol-ester-9-heptade + H2O → 9-heptadecylenic acid + cholesterol + H+ in the endoplasmic reticulum. MAR03696 (EC 3.1.1.13), encoded by LIPA or CEL. Closed in the default model.
- cholesterol + stearoyl-CoA → cholesterol-ester-stea + CoA in the endoplasmic reticulum. MAR03638 (EC 2.3.1.26), encoded by SOAT1 or SOAT2. PMID 2760547, 7822296, 9242919. Closed in the default model.
- cholesterol-ester-stea + H2O → cholesterol + H+ + stearate in the endoplasmic reticulum. MAR03697 (EC 3.1.1.13), encoded by LIPA or CEL. PMID 11230747, 8112342. Closed in the default model.
- (13Z)-octadecenoyl-CoA + cholesterol → cholesterol-ester-13-octade + CoA in the endoplasmic reticulum. MAR03639 (EC 2.3.1.26), encoded by SOAT1 or SOAT2. Closed in the default model.
- cholesterol-ester-13-octade + H2O → (13Z)-octadecenoic acid + cholesterol + H+ in the endoplasmic reticulum. MAR03698 (EC 3.1.1.13), encoded by LIPA or CEL. Closed in the default model.
- cholesterol + cis-vaccenoyl-CoA → cholesterol-ester-cis-vac + CoA in the endoplasmic reticulum. MAR03640 (EC 2.3.1.26), encoded by SOAT1 or SOAT2. Closed in the default model.
- cholesterol-ester-cis-vac + H2O → cholesterol + cis-vaccenic acid + H+ in the endoplasmic reticulum. MAR03699 (EC 3.1.1.13), encoded by LIPA or CEL. Closed in the default model.
- cholesterol + oleoyl-CoA → cholesterol-ester-ol + CoA in the endoplasmic reticulum. MAR03641 (EC 2.3.1.26), encoded by SOAT1 or SOAT2. PMID 2760547, 7822296, 9242919. Closed in the default model.
- cholesterol-ester-ol + H2O → cholesterol + H+ + oleate in the endoplasmic reticulum. MAR03700 (EC 3.1.1.13), encoded by LIPA or CEL. PMID 11230747, 8112342. Closed in the default model.
- (9E)-octadecenoyl-CoA + cholesterol → cholesterol-ester-9-octa + CoA in the endoplasmic reticulum. MAR03642 (EC 2.3.1.26), encoded by SOAT1 or SOAT2. Closed in the default model.
- cholesterol-ester-9-octa + H2O → cholesterol + elaidate + H+ in the endoplasmic reticulum. MAR03701 (EC 3.1.1.13), encoded by LIPA or CEL. Closed in the default model.
- (7Z)-octadecenoyl-CoA + cholesterol → cholesterol-ester-7-octade + CoA in the endoplasmic reticulum. MAR03643 (EC 2.3.1.26), encoded by SOAT1 or SOAT2. Closed in the default model.
- (6Z,9Z)-octadecadienoyl-CoA + cholesterol → cholesterol-ester-6,9-octa + CoA in the endoplasmic reticulum. MAR03644 (EC 2.3.1.26), encoded by SOAT1 or SOAT2. Closed in the default model.
- cholesterol-ester-6,9-octa + H2O → (6Z,9Z)-octadecadienoic acid + cholesterol + H+ in the endoplasmic reticulum. MAR03703 (EC 3.1.1.13), encoded by LIPA or CEL. Closed in the default model.
- cholesterol + nonadecanoyl-CoA → cholesterol-ester-nanode + CoA in the endoplasmic reticulum. MAR03645 (EC 2.3.1.26), encoded by SOAT1 or SOAT2. Closed in the default model.
- cholesterol-ester-nanode + H2O → cholesterol + H+ + nonadecylic acid in the endoplasmic reticulum. MAR03704 (EC 3.1.1.13), encoded by LIPA or CEL. Closed in the default model.
- cholesterol + eicosanoyl-CoA → cholesterol-ester-eico + CoA in the endoplasmic reticulum. MAR03646 (EC 2.3.1.26), encoded by SOAT1 or SOAT2. Closed in the default model.
- cholesterol-ester-eico + H2O → cholesterol + eicosanoate + H+ in the endoplasmic reticulum. MAR03705 (EC 3.1.1.13), encoded by LIPA or CEL. Closed in the default model.
- (13Z)-eicosenoyl-CoA + cholesterol → cholesterol-ester-13-eicose + CoA in the endoplasmic reticulum. MAR03647 (EC 2.3.1.26), encoded by SOAT1 or SOAT2. Closed in the default model.
- cholesterol-ester-13-eicose + H2O → (13Z)-eicosenoic acid + cholesterol + H+ in the endoplasmic reticulum. MAR03706 (EC 3.1.1.13), encoded by LIPA or CEL. Closed in the default model.
- (11Z)-eicosenoyl-CoA + cholesterol → cholesterol-ester-11-eico + CoA in the endoplasmic reticulum. MAR03648 (EC 2.3.1.26), encoded by SOAT1 or SOAT2. Closed in the default model.
- cholesterol-ester-11-eico + H2O → cholesterol + cis-gondoic acid + H+ in the endoplasmic reticulum. MAR03707 (EC 3.1.1.13), encoded by LIPA or CEL. Closed in the default model.
- 9-eicosenoyl-CoA + cholesterol → cholesterol-ester-9-eicose + CoA in the endoplasmic reticulum. MAR03649 (EC 2.3.1.26), encoded by SOAT1 or SOAT2. Closed in the default model.
- cholesterol-ester-9-eicose + H2O → 9-eicosenoic acid + cholesterol + H+ in the endoplasmic reticulum. MAR03708 (EC 3.1.1.13), encoded by LIPA or CEL. Closed in the default model.
- (8Z,11Z)-eicosadienoyl-CoA + cholesterol → cholesterol-ester-8,11-eico + CoA in the endoplasmic reticulum. MAR03650 (EC 2.3.1.26), encoded by SOAT1 or SOAT2. Closed in the default model.
- cholesterol-ester-8,11-eico + H2O → 8,11-eicosadienoic acid + cholesterol + H+ in the endoplasmic reticulum. MAR03709 (EC 3.1.1.13), encoded by LIPA or CEL. Closed in the default model.
- (5Z,8Z,11Z)-eicosatrienoyl-CoA + cholesterol → cholesterol-ester-5,8,11-eico + CoA in the endoplasmic reticulum. MAR03651 (EC 2.3.1.26), encoded by SOAT1 or SOAT2. Closed in the default model.
- cholesterol-ester-5,8,11-eico + H2O → cholesterol + H+ + mead acid in the endoplasmic reticulum. MAR03710 (EC 3.1.1.13), encoded by LIPA or CEL. Closed in the default model.
- cholesterol + heneicosanoyl-CoA → cholesterol-ester-heneico + CoA in the endoplasmic reticulum. MAR03652 (EC 2.3.1.26), encoded by SOAT1 or SOAT2. Closed in the default model.
- cholesterol-ester-heneico + H2O → cholesterol + H+ + henicosanoic acid in the endoplasmic reticulum. MAR03711 (EC 3.1.1.13), encoded by LIPA or CEL. Closed in the default model.
- cholesterol + docosanoyl-CoA → cholesterol-ester-docosa + CoA in the endoplasmic reticulum. MAR03653 (EC 2.3.1.26), encoded by SOAT1 or SOAT2. Closed in the default model.
- cholesterol-ester-docosa + H2O → behenic acid + cholesterol + H+ in the endoplasmic reticulum. MAR03712 (EC 3.1.1.13), encoded by LIPA or CEL. Closed in the default model.
- (13Z)-docosenoyl-CoA + cholesterol → cholesterol-ester-13-docose + CoA in the endoplasmic reticulum. MAR03654 (EC 2.3.1.26), encoded by SOAT1 or SOAT2. Closed in the default model.
- cholesterol-ester-13-docose + H2O → cholesterol + cis-erucic acid + H+ in the endoplasmic reticulum. MAR03713 (EC 3.1.1.13), encoded by LIPA or CEL. Closed in the default model.
- (11Z)-docosenoyl-CoA + cholesterol → cholesterol-ester-11-docose + CoA in the endoplasmic reticulum. MAR03655 (EC 2.3.1.26), encoded by SOAT1 or SOAT2. Closed in the default model.
- cholesterol-ester-11-docose + H2O → cholesterol + cis-cetoleic acid + H+ in the endoplasmic reticulum. MAR03714 (EC 3.1.1.13), encoded by LIPA or CEL. Closed in the default model.
- cholesterol + tricosanoyl-CoA → cholesterol-ester-trico + CoA in the endoplasmic reticulum. MAR03656 (EC 2.3.1.26), encoded by SOAT1 or SOAT2. Closed in the default model.
- cholesterol-ester-trico + H2O → cholesterol + H+ + tricosanoic acid in the endoplasmic reticulum. MAR03715 (EC 3.1.1.13), encoded by LIPA or CEL. Closed in the default model.
- cholesterol + tetracosanoyl-CoA → cholesterol-ester-tetraco + CoA in the endoplasmic reticulum. MAR03657 (EC 2.3.1.26), encoded by SOAT1 or SOAT2. Closed in the default model.
- cholesterol-ester-tetraco + H2O → cholesterol + H+ + lignocerate in the endoplasmic reticulum. MAR03716 (EC 3.1.1.13), encoded by LIPA or CEL. Closed in the default model.
- (15Z)-tetracosenoyl-CoA + cholesterol → cholesterol-ester-15-tetra + CoA in the endoplasmic reticulum. MAR03658 (EC 2.3.1.26), encoded by SOAT1 or SOAT2. Closed in the default model.
- cholesterol-ester-15-tetra + H2O → cholesterol + H+ + nervonic acid in the endoplasmic reticulum. MAR03717 (EC 3.1.1.13), encoded by LIPA or CEL. Closed in the default model.
- cholesterol + hexacosanoyl-CoA → cholesterol-ester-hexacosa + CoA in the endoplasmic reticulum. MAR03659 (EC 2.3.1.26), encoded by SOAT1 or SOAT2. Closed in the default model.
- cholesterol-ester-hexacosa + H2O → cerotic acid + cholesterol + H+ in the endoplasmic reticulum. MAR03718 (EC 3.1.1.13), encoded by LIPA or CEL. Closed in the default model.
- cholesterol + hexacosenoyl-CoA → cholesterol-ester-hexecose + CoA in the endoplasmic reticulum. MAR03660 (EC 2.3.1.26), encoded by SOAT1 or SOAT2. Closed in the default model.
- cholesterol-ester-hexecose + H2O → cholesterol + H+ + ximenic acid in the endoplasmic reticulum. MAR03719 (EC 3.1.1.13), encoded by LIPA or CEL. Closed in the default model.
- cholesterol + linolenoyl-CoA → cholesterol-ester-linolen + CoA in the endoplasmic reticulum. MAR03661 (EC 2.3.1.26), encoded by SOAT1 or SOAT2. PMID 2760547, 7822296, 9242919. Closed in the default model.
- cholesterol-ester-linolen + H2O → cholesterol + H+ + linolenate in the endoplasmic reticulum. MAR03720 (EC 3.1.1.13), encoded by LIPA or CEL. PMID 11230747, 8112342. Closed in the default model.
- (6Z,9Z,12Z,15Z)-octadecatetraenoyl-CoA + cholesterol → cholesterol-ester-6,9,12,15-octa + CoA in the endoplasmic reticulum. MAR03662 (EC 2.3.1.26), encoded by SOAT1 or SOAT2. Closed in the default model.
- cholesterol-ester-6,9,12,15-octa + H2O → cholesterol + H+ + stearidonic acid in the endoplasmic reticulum. MAR03721 (EC 3.1.1.13), encoded by LIPA or CEL. Closed in the default model.
- (8Z,11Z,14Z,17Z)-eicosatetraenoyl-CoA + cholesterol → cholesterol-ester-8,11,14,17-eico + CoA in the endoplasmic reticulum. MAR03663 (EC 2.3.1.26), encoded by SOAT1 or SOAT2. Closed in the default model.
- cholesterol-ester-8,11,14,17-eico + H2O → cholesterol + H+ + omega-3-arachidonic acid in the endoplasmic reticulum. MAR03722 (EC 3.1.1.13), encoded by LIPA or CEL. Closed in the default model.
- (5Z,8Z,11Z,14Z,17Z)-eicosapentaenoyl-CoA + cholesterol → cholesterol-ester-5,8,11,14,17-eico + CoA in the endoplasmic reticulum. MAR03664 (EC 2.3.1.26), encoded by SOAT1 or SOAT2. Closed in the default model.
- cholesterol-ester-5,8,11,14,17-eico + H2O → cholesterol + EPA + H+ in the endoplasmic reticulum. MAR03723 (EC 3.1.1.13), encoded by LIPA or CEL. Closed in the default model.
- (7Z,10Z,13Z,16Z,19Z)-docosapentaenoyl-CoA + cholesterol → cholesterol-ester-7,10,13,16,19-docosa + CoA in the endoplasmic reticulum. MAR03665 (EC 2.3.1.26), encoded by SOAT1 or SOAT2. Closed in the default model.
- cholesterol-ester-7,10,13,16,19-docosa + H2O → cholesterol + DPA + H+ in the endoplasmic reticulum. MAR03724 (EC 3.1.1.13), encoded by LIPA or CEL. Closed in the default model.
- (9Z,12Z,15Z,18Z,21Z)-tetracosapentaenoyl-CoA + cholesterol → cholesterol-ester-9,12,15,18,21-tetra + CoA in the endoplasmic reticulum. MAR03666 (EC 2.3.1.26), encoded by SOAT1 or SOAT2. Closed in the default model.
- cholesterol-ester-9,12,15,18,21-tetra + H2O → (9Z,12Z,15Z,18Z,21Z)-TPA + cholesterol + H+ in the endoplasmic reticulum. MAR03725 (EC 3.1.1.13), encoded by LIPA or CEL. Closed in the default model.
- (6Z,9Z,12Z,15Z,18Z,21Z)-tetracosahexaenoyl-CoA + cholesterol → cholesterol-ester-6,9,12,15,18,21-tetra + CoA in the endoplasmic reticulum. MAR03667 (EC 2.3.1.26), encoded by SOAT1 or SOAT2. Closed in the default model.
- cholesterol-ester-6,9,12,15,18,21-tetra + H2O → (6Z,9Z,12Z,15Z,18Z,21Z)-THA + cholesterol + H+ in the endoplasmic reticulum. MAR03726 (EC 3.1.1.13), encoded by LIPA or CEL. Closed in the default model.
- (4Z,7Z,10Z,13Z,16Z,19Z)-docosahexaenoyl-CoA + cholesterol → cholesterol-ester-4,7,10,13,16,19-doco + CoA in the endoplasmic reticulum. MAR03668 (EC 2.3.1.26), encoded by SOAT1 or SOAT2. Closed in the default model.
- cholesterol-ester-4,7,10,13,16,19-doco + H2O → cholesterol + DHA + H+ in the endoplasmic reticulum. MAR03727 (EC 3.1.1.13), encoded by LIPA or CEL. Closed in the default model.
- (11Z,14Z,17Z)-eicosatrienoyl-CoA + cholesterol → cholesterol-ester-11,14,17-eico + CoA in the endoplasmic reticulum. MAR03669 (EC 2.3.1.26), encoded by SOAT1 or SOAT2. Closed in the default model.
- cholesterol-ester-11,14,17-eico + H2O → (11Z,14Z,17Z)-eicosatrienoic acid + cholesterol + H+ in the endoplasmic reticulum. MAR03728 (EC 3.1.1.13), encoded by LIPA or CEL. Closed in the default model.
- 13,16,19-docosatrienoyl-CoA + cholesterol → cholesterol-ester-13,16,19-doco + CoA in the endoplasmic reticulum. MAR03670 (EC 2.3.1.26), encoded by SOAT1 or SOAT2. Closed in the default model.
- cholesterol-ester-13,16,19-doco + H2O → 13,16,19-docosatrienoic acid + cholesterol + H+ in the endoplasmic reticulum. MAR03729 (EC 3.1.1.13), encoded by LIPA or CEL. Closed in the default model.
- 10,13,16,19-docosatetraenoyl-CoA + cholesterol → cholesterol-ester-10,13,16,19-docosa + CoA in the endoplasmic reticulum. MAR03671 (EC 2.3.1.26), encoded by SOAT1 or SOAT2. Closed in the default model.
- 12,15,18,21-tetracosatetraenoyl-CoA + cholesterol → cholesterol-ester-12,15,18,21-tetracosa + CoA in the endoplasmic reticulum. MAR03672 (EC 2.3.1.26), encoded by SOAT1 or SOAT2. Closed in the default model.
- cholesterol + linoleoyl-CoA → cholesterol-ester-lin + CoA in the endoplasmic reticulum. MAR03673 (EC 2.3.1.26), encoded by SOAT1 or SOAT2. PMID 2760547, 7822296, 9242919. Closed in the default model.
- cholesterol-ester-lin + H2O → cholesterol + H+ + linoleate in the endoplasmic reticulum. MAR03732 (EC 3.1.1.13), encoded by LIPA or CEL. PMID 11230747, 8112342. Closed in the default model.
- cholesterol + gamma-linolenoyl-CoA → cholesterol-ester-gamma-lin + CoA in the endoplasmic reticulum. MAR03674 (EC 2.3.1.26), encoded by SOAT1 or SOAT2. PMID 2760547, 7822296, 9242919. Closed in the default model.
- cholesterol-ester-gamma-lin + H2O → cholesterol + gamma-linolenate + H+ in the endoplasmic reticulum. MAR03733 (EC 3.1.1.13), encoded by LIPA or CEL. PMID 11230747, 8112342. Closed in the default model.
- cholesterol + dihomo-gamma-linolenoyl-CoA → cholesterol-ester-dihomo-gamma + CoA in the endoplasmic reticulum. MAR03675 (EC 2.3.1.26), encoded by SOAT1 or SOAT2. Closed in the default model.
- cholesterol-ester-dihomo-gamma + H2O → cholesterol + dihomo-gamma-linolenate + H+ in the endoplasmic reticulum. MAR03734 (EC 3.1.1.13), encoded by LIPA or CEL. Closed in the default model.
- arachidonyl-CoA + cholesterol → cholesterol-ester-arach + CoA in the endoplasmic reticulum. MAR03676 (EC 2.3.1.26), encoded by SOAT1 or SOAT2. PMID 2760547, 7822296, 9242919. Closed in the default model.
- cholesterol-ester-arach + H2O → arachidonate + cholesterol + H+ in the endoplasmic reticulum. MAR03735 (EC 3.1.1.13), encoded by LIPA or CEL. PMID 11230747, 8112342. Closed in the default model.
- (7Z,10Z,13Z,16Z)-docosatetraenoyl-CoA + cholesterol → cholesterol-ester-7,10,13,16-docosa + CoA in the endoplasmic reticulum. MAR03677 (EC 2.3.1.26), encoded by SOAT1 or SOAT2. Closed in the default model.
- cholesterol-ester-7,10,13,16-docosa + H2O → adrenic acid + cholesterol + H+ in the endoplasmic reticulum. MAR03736 (EC 3.1.1.13), encoded by LIPA or CEL. Closed in the default model.
- (9Z,12Z,15Z,18Z)-tetracosatetraenoyl-CoA + cholesterol → cholesterol-ester-9,12,15,18-tetraco + CoA in the endoplasmic reticulum. MAR03678 (EC 2.3.1.26), encoded by SOAT1 or SOAT2. Closed in the default model.
- cholesterol-ester-9,12,15,18-tetraco + H2O → (9Z,12Z,15Z,18Z)-TTA + cholesterol + H+ in the endoplasmic reticulum. MAR03737 (EC 3.1.1.13), encoded by LIPA or CEL. Closed in the default model.
- (6Z,9Z,12Z,15Z,18Z)-tetracosapentaenoyl-CoA + cholesterol → cholesterol-ester-6,9,12,15,18-tetraco + CoA in the endoplasmic reticulum. MAR03679 (EC 2.3.1.26), encoded by SOAT1 or SOAT2. Closed in the default model.
- cholesterol-ester-6,9,12,15,18-tetraco + H2O → (6Z,9Z,12Z,15Z,18Z)-TPA + cholesterol + H+ in the endoplasmic reticulum. MAR03738 (EC 3.1.1.13), encoded by LIPA or CEL. Closed in the default model.
- (4Z,7Z,10Z,13Z,16Z)-docosapentaenoyl-CoA + cholesterol → cholesterol-ester-4,7,10,13,16-docosa + CoA in the endoplasmic reticulum. MAR03680 (EC 2.3.1.26), encoded by SOAT1 or SOAT2. Closed in the default model.
- cholesterol-ester-4,7,10,13,16-docosa + H2O → (4Z,7Z,10Z,13Z,16Z)-DPA + cholesterol + H+ in the endoplasmic reticulum. MAR03739 (EC 3.1.1.13), encoded by LIPA or CEL. Closed in the default model.
- (11Z,14Z)-eicosadienoyl-CoA + cholesterol → cholesterol-ester-11,14-eicosa + CoA in the endoplasmic reticulum. MAR03681 (EC 2.3.1.26), encoded by SOAT1 or SOAT2. Closed in the default model.
- cholesterol-ester-11,14-eicosa + H2O → (11Z,14Z)-eicosadienoic acid + cholesterol + H+ in the endoplasmic reticulum. MAR03740 (EC 3.1.1.13), encoded by LIPA or CEL. Closed in the default model.
- (13Z,16Z)-docosadienoyl-CoA + cholesterol → cholesterol-ester-13,16-docosa + CoA in the endoplasmic reticulum. MAR03682 (EC 2.3.1.26), encoded by SOAT1 or SOAT2. Closed in the default model.
- cholesterol-ester-13,16-docosa + H2O → (13Z,16Z)-docosadienoic acid + cholesterol + H+ in the endoplasmic reticulum. MAR03741 (EC 3.1.1.13), encoded by LIPA or CEL. Closed in the default model.
- 10,13,16-docosatrienoyl-CoA + cholesterol → cholesterol-ester-10,13,16-docosa + CoA in the endoplasmic reticulum. MAR03683 (EC 2.3.1.26), encoded by SOAT1 or SOAT2. Closed in the default model.

Subsystem: Formation and hydrolysis of cholesterol esters